Path2Models BMID000000140517: Lysine biosynthesis
Organism: Polynucleobacter necessarius subsp. necessarius (strain STIR1)
14 reactions and 13 genes.
The model assigns no subsystems; reactions are grouped by the KEGG pathway of their KEGG reaction, so a group may be only a fragment of its pathway. Arrows are two-way because the pipeline did not curate directions.

1. ATP:L-aspartate 4-phosphotransferase, EC 2.7.2.4
   ATP + L-aspartate(1-) <-> 4-phosphonato-L-aspartic acid(2-) + ADP  (intracellular)
   Genes: Pnec_0976

2. L-Aspartate-4-semialdehyde:NADP+ oxidoreductase (phosphorylating), EC 1.2.1.11
   H(+) + 4-phosphonato-L-aspartic acid(2-) + NADPH <-> L-aspartate 4-semialdehyde + NADP(+) + phosphate  (intracellular)
   Genes: Pnec_1053

3. L-Homoserine:NAD+ oxidoreductase, EC 1.1.1.3
   H(+) + NADH(2-) + L-aspartate 4-semialdehyde <-> L-homoserine zwitterion + NAD(+)  (intracellular)
   Genes: Pnec_0445

4. L-homoserine:NADP+ oxidoreductase, EC 1.1.1.3
   H(+) + L-aspartate 4-semialdehyde + NADPH <-> L-homoserine zwitterion + NADP(+)  (intracellular)
   Genes: Pnec_0445

5. 2,3,4,5-Tetrahydrodipicolinate:NADP+ oxidoreductase, EC 1.3.1.26
   H(+) + NADPH + (S)-2,3-dihydrodipicolinate <-> (S)-2,3,4,5-tetrahydrodipicolinate(2-) + NADP(+)  (intracellular)
   Genes: Pnec_0253

6. 2,3,4,5-Tetrahydrodipicolinate:NAD+ oxidoreductase, EC 1.3.1.26
   H(+) + NADH(2-) + (S)-2,3-dihydrodipicolinate <-> (S)-2,3,4,5-tetrahydrodipicolinate(2-) + NAD(+)  (intracellular)
   Genes: Pnec_0253

7. Succinyl-CoA:2,3,4,5-tetrahydropyridine-2,6-dicarboxylate N-succinyltransferase, EC 2.3.1.117
   H2O + (S)-2,3,4,5-tetrahydrodipicolinate(2-) + succinyl-CoA(5-) <-> CoA + L-2-succinylamino-6-oxoheptanedioate(3-)  (intracellular)
   Genes: Pnec_0500

8. N-Succinyl-L-2,6-diaminoheptanedioate:2-oxoglutarate amino-transferase, EC 2.6.1.17
   L-2-succinylamino-6-oxoheptanedioate(3-) + L-glutamate <-> N-(3-carboxylatopropionyl)-LL-2,6-diaminopimelate(2-) + 2-oxoglutarate  (intracellular)
   Genes: Pnec_1443

9. N-Succinyl-LL-2,6-diaminoheptanedioate amidohydrolase, EC 3.5.1.18
   succinate(2-) + (2S,6S)-2,6-diaminopimelic acid dizwitterion <-> N-(3-carboxylatopropionyl)-LL-2,6-diaminopimelate(2-) + H2O  (intracellular)
   Genes: Pnec_0499

10. L-aspartate-4-semialdehyde hydro-lyase [adding pyruvate and cyclizing; (2S,4S)-4-hydroxy-2,3,4,5-tetrahydrodipicolinate-forming], EC 4.3.3.-, 4.3.3.7
   pyruvate + L-aspartate 4-semialdehyde <-> H(+) + H2O + (4S)-4-hydroxy-2,3,4,5-tetrahydro-(2S)-dipicolinate  (intracellular)
   Genes: Pnec_0991 or Pnec_1345

11. UDP-N-acetylmuramoyl-L-alanyl-D-glutamyl-meso-2,6-diaminoheptanedioate:D-alanyl-D-alanine ligase(ADP-forming), EC 6.3.2.10, 6.3.2.15
   H(+) + UDP-N-acetylmuramoyl-L-alanyl-D-glutamyl-6-carboxy-L-lysyl-D-alanyl-D-alanine + ADP + phosphate <-> UDP-N-acetylmuramoyl-L-alanyl-D-gamma-glutamyl-meso-2,6-diaminoheptanedioate(4-) + ATP + D-alanyl-D-alanine  (intracellular)
   Genes: Pnec_0177

12. UDP-N-acetylmuramoyl-L-alanyl-D-glutamate:(L)-meso-2,6-diaminoheptanedioate gamma-ligase (ADP-forming), EC 6.3.2.13
   H(+) + UDP-N-acetylmuramoyl-L-alanyl-D-gamma-glutamyl-meso-2,6-diaminoheptanedioate(4-) + ADP + phosphate <-> ATP + meso-2,6-diaminopimelic acid dizwitterion + UDP-N-acetylmuramoyl-L-alanyl-D-glutamate(4-)  (intracellular)
   Genes: Pnec_0176

13. LL-2,6-Diaminoheptanedioate 2-epimerase, EC 5.1.1.7
   (2S,6S)-2,6-diaminopimelic acid dizwitterion <-> meso-2,6-diaminopimelic acid dizwitterion  (intracellular)
   Genes: Pnec_1723

14. meso-2,6-diaminoheptanedioate carboxy-lyase (L-lysine-forming), EC 4.1.1.20
   H(+) + meso-2,6-diaminopimelic acid dizwitterion <-> CO(2) + L-lysinium(1+)  (intracellular)
   Genes: Pnec_0083